One subsystem of L_lactis_310 (DriesClose/Validation-PaRMMoSaHN), a genome-scale metabolic model of an organism or community that the file does not name: 7 reactions and 4 genes.

- Phosphate + TRHL -> D-Glucose + beta-D-Glucose 1-phosphate in the cytosol. alpha,alpha-Trehalose:orthophosphate beta-D-glucosyltransferase (EC 2.4.1.64), encoded by MAHDIM_02780 or MAHDIM_09445.
- D-Glucose + ATP -> H+ + ADP + D-glucose-6-phosphate in the cytosol. ATP:D-glucose 6-phosphotransferase (EC 2.7.1.1, 2.7.1.2), encoded by MAHDIM_11645.
- beta-D-Glucose 1-phosphate <-> beta-D-Glucose 6-phosphate in the cytosol. beta-D-Glucose 1-phosphate 1,6-phosphomutase (EC 5.4.2.6), encoded by MAHDIM_02785.
- Phosphate + TRHL -> beta-D-Glucose + beta-D-Glucose 1-phosphate in the cytosol. alpha,alpha-Trehalose:orthophosphate beta-D-glucosyltransferase (EC 2.4.1.64), encoded by MAHDIM_02780 or MAHDIM_09445.
- beta-D-Glucose + ATP -> H+ + ADP + beta-D-Glucose 6-phosphate in the cytosol. ATP:beta-D-glucose 6-phosphotransferase (EC 2.7.1.1, 2.7.1.2), encoded by MAHDIM_11645.
- Phosphate + TRHL -> beta-D-Glucose 1-phosphate + ALPHA-D-GLUCOSE in the cytosol. alpha,alpha-Trehalose:orthophosphate beta-D-glucosyltransferase (EC 2.4.1.64), encoded by MAHDIM_02780 or MAHDIM_09445.
- ATP + ALPHA-D-GLUCOSE -> H+ + ADP + 6-O-phosphonato-alpha-D-glucopyranose in the cytosol. ATP:alpha-D-glucose 6-phosphotransferase (EC 2.7.1.1, 2.7.1.2), encoded by MAHDIM_11645.

Subsystem: trehalose degradation IV